One subsystem of AGORA2 Streptococcus pneumoniae GA05248, a genome-scale metabolic model of Streptococcus pneumoniae GA05248, version 2.01: 5 reactions and 3 genes.

1. Chloramphenicol Microbiota nitroreduction
   Chloramphenicol + H+ + NADPH <=> H2O + NADP+ + Nitrosochloramphenicol  (cytosol)
   Genes: 760749.3.564.peg

2. Clonazepam Microbiota nitroreduction
   Clonazepam + 3 H+ + 3 NADPH <=> 7-Aminoclonazepam + 2 H2O + 3 NADP+  (cytosol)
   Genes: 760749.3.564.peg

3. Cytidine Deaminase (Gemcitabine)
   Gemcitabine + H2O + H+ => 2,2-Difluorodeoxyuridine + Ammonium  (cytosol)
   Genes: 760749.3.616.peg

4. B-Galactosidase (Lactulose), Extracellular
   H2O + Lactulose => D-Fructose + D-Galactose  (extracellular space)
   Genes: 760749.3.1114_8.peg

5. Nitrazepam Microbiota nitroreduction
   3 H+ + 3 NADPH + Nitrazepam, Benzalin, Neozepam <=> 7-Amino Nitrozepam + 2 H2O + 3 NADP+  (cytosol)
   Genes: 760749.3.564.peg

Subsystem: Drug metabolism